A KEGG organism pathway
Organism: Desulfoglaeba alkanexedens (Prokaryotes > Bacteria > Thermodesulfobacteriota > Desulfoglaeba)
Genes are placed on KEGG's reference pathway by orthology. The organism may not use every step.

Reaction sequence 1:
1) alpha-D-Glucose => alpha-D-Glucose 6-phosphate. ATP + alpha-D-Glucose <=> ADP + alpha-D-Glucose 6-phosphate (R01786, EC 2.7.1.2). Catalysed by glucokinase: FDQ92_14270.
2) alpha-D-Glucose 6-phosphate <=> D-Fructose 6-phosphate (R13199, EC 5.3.1.9). Catalysed by glucose-6-phosphate isomerase: FDQ92_05580.
3) D-Fructose 6-phosphate => D-Fructose 1,6-bisphosphate. ATP + D-Fructose 6-phosphate <=> ADP + D-Fructose 1,6-bisphosphate (R00756, EC 2.7.1.11). Catalysed by 6-phosphofructokinase 1: FDQ92_01475, FDQ92_05570; ATP-dependent phosphofructokinase / diphosphate-dependent phosphofructokinase: FDQ92_14730.
4) D-Fructose 1,6-bisphosphate <=> Glycerone phosphate + D-Glyceraldehyde 3-phosphate (R01068, EC 4.1.2.13). Catalysed by fructose-bisphosphate aldolase, class II: FDQ92_02695.
5) Glycerone phosphate <=> D-Glyceraldehyde 3-phosphate. D-Glyceraldehyde 3-phosphate <=> Glycerone phosphate (R01015, EC 5.3.1.1). Catalysed by triosephosphate isomerase (TIM): FDQ92_13315.
6) D-Glyceraldehyde 3-phosphate <=> 3-Phospho-D-glyceroyl phosphate. D-Glyceraldehyde 3-phosphate + Orthophosphate + NAD+ <=> 3-Phospho-D-glyceroyl phosphate + NADH + H+ (R01061, EC 1.2.1.12). Catalysed by glyceraldehyde 3-phosphate dehydrogenase (phosphorylating): gap (FDQ92_13325), FDQ92_13330.
7) 3-Phospho-D-glyceroyl phosphate <=> 3-Phospho-D-glycerate. ATP + 3-Phospho-D-glycerate <=> ADP + 3-Phospho-D-glyceroyl phosphate (R01512, EC 2.7.2.3). Catalysed by phosphoglycerate kinase: FDQ92_13320.
8) 3-Phospho-D-glycerate <=> 2-Phospho-D-glycerate. 2-Phospho-D-glycerate <=> 3-Phospho-D-glycerate (R01518, EC 5.4.2.12). Catalysed by 2,3-bisphosphoglycerate-independent phosphoglycerate mutase: FDQ92_07175; 2,3-bisphosphoglycerate-independent phosphoglycerate mutase: FDQ92_12605.
9) 2-Phospho-D-glycerate <=> Phosphoenolpyruvate. 2-Phospho-D-glycerate <=> Phosphoenolpyruvate + H2O (R00658, EC 4.2.1.11). Catalysed by enolase 1/2/3: FDQ92_09630.
10) Phosphoenolpyruvate => Pyruvate. ATP + Pyruvate <=> ADP + Phosphoenolpyruvate (R00200, EC 2.7.1.40). Catalysed by pyruvate kinase: pyk (FDQ92_00395).

Reaction sequence 2:
1) Acetyl-CoA + Oxaloacetate <=> Citrate. Citrate + CoA <=> Acetyl-CoA + H2O + Oxaloacetate (R00351, EC 2.3.3.1, 2.3.3.3). Catalysed by citrate synthase: FDQ92_05550; citrate (Re)-synthase: FDQ92_03340.
2) Citrate => Isocitrate. Citrate <=> cis-Aconitate + H2O (R01325, EC 4.2.1.3). Catalysed by aconitate hydratase: acnA (FDQ92_04705). Then: Isocitrate <=> cis-Aconitate + H2O (R01900, EC 4.2.1.3). Catalysed by aconitate hydratase: acnA. Alternatively: Citrate <=> Isocitrate (R01324, EC 4.2.1.3). Catalysed by aconitate hydratase: acnA.
3) Isocitrate => 2-Oxoglutarate. Isocitrate + NADP+ <=> Oxalosuccinate + NADPH + H+ (R01899, EC 1.1.1.42). Catalysed by isocitrate dehydrogenase: icd (FDQ92_04075). Then: Oxalosuccinate <=> 2-Oxoglutarate + CO2 (R00268, EC 1.1.1.42). Catalysed by isocitrate dehydrogenase: icd. Alternatively: Isocitrate + NADP+ <=> 2-Oxoglutarate + CO2 + NADPH + H+ (R00267, EC 1.1.1.42). Catalysed by isocitrate dehydrogenase: icd.
4) 2-Oxoglutarate + Enzyme N6-(lipoyl)lysine => [Dihydrolipoyllysine-residue succinyltransferase] S-succinyldihydrolipoyllysine. 2-Oxoglutarate + Thiamin diphosphate <=> 3-Carboxy-1-hydroxypropyl-ThPP + CO2 (R00621, EC 1.2.4.2). Catalysed by 2-oxoglutarate dehydrogenase E1 component: FDQ92_05620. Then: 3-Carboxy-1-hydroxypropyl-ThPP + Enzyme N6-(lipoyl)lysine <=> [Dihydrolipoyllysine-residue succinyltransferase] S-succinyldihydrolipoyllysine + Thiamin diphosphate (R03316, EC 1.2.4.2). Catalysed by 2-oxoglutarate dehydrogenase E1 component: FDQ92_05620. Alternatively: 2-Oxoglutarate + Enzyme N6-(lipoyl)lysine <=> [Dihydrolipoyllysine-residue succinyltransferase] S-succinyldihydrolipoyllysine + CO2 (R01700, EC 1.2.4.2). Catalysed by 2-oxoglutarate dehydrogenase E1 component: FDQ92_05620.
5) [Dihydrolipoyllysine-residue succinyltransferase] S-succinyldihydrolipoyllysine => Succinyl-CoA + Enzyme N6-(dihydrolipoyl)lysine. Succinyl-CoA + Enzyme N6-(dihydrolipoyl)lysine <=> CoA + [Dihydrolipoyllysine-residue succinyltransferase] S-succinyldihydrolipoyllysine (R02570, EC 2.3.1.61). Catalysed by 2-oxoglutarate dehydrogenase E2 component (dihydrolipoamide succinyltransferase): odhB (FDQ92_05615).
6) Enzyme N6-(dihydrolipoyl)lysine => Enzyme N6-(lipoyl)lysine. Enzyme N6-(dihydrolipoyl)lysine + NAD+ <=> Enzyme N6-(lipoyl)lysine + NADH + H+ (R07618, EC 1.8.1.4). Catalysed by dihydrolipoyl dehydrogenase: lpdA (FDQ92_05610).
* Alternative to steps 4-5: 2-Oxoglutarate <=> Succinyl-CoA. 2 Reduced ferredoxin + Succinyl-CoA + CO2 + 2 H+ <=> 2 Oxidized ferredoxin + 2-Oxoglutarate + CoA (R01197, EC 1.2.7.11, 1.2.7.3). Catalysed by 2-oxoglutarate/2-oxoacid ferredoxin oxidoreductase subunit alpha: FDQ92_13515, FDQ92_14935; 2-oxoglutarate/2-oxoacid ferredoxin oxidoreductase subunit beta: FDQ92_13520, FDQ92_14930; 2-oxoglutarate ferredoxin oxidoreductase subunit delta: FDQ92_14940; 2-oxoglutarate ferredoxin oxidoreductase subunit gamma: FDQ92_14925.
7) Succinyl-CoA <=> Succinate. ATP + Succinate + CoA <=> ADP + Orthophosphate + Succinyl-CoA (R00405, EC 6.2.1.5). Catalysed by succinyl-CoA synthetase alpha subunit: sucD (FDQ92_10225); succinyl-CoA synthetase beta subunit: sucC (FDQ92_10220). Alternatively: Succinyl-CoA + Acetate <=> Acetyl-CoA + Succinate (R10343, EC 2.8.3.18). Catalysed by succinyl-CoA:acetate CoA-transferase: FDQ92_05565.
8) Succinate <=> Fumarate. Quinone + Succinate <=> Hydroquinone + Fumarate (R02164, EC 1.3.5.1). Catalysed by succinate dehydrogenase flavoprotein subunit: FDQ92_09640, sdhA (FDQ92_14965); succinate dehydrogenase iron-sulfur subunit: FDQ92_09645, FDQ92_14970; succinate dehydrogenase cytochrome b subunit: sdhC (FDQ92_14955); succinate dehydrogenase membrane anchor subunit: sdhD (FDQ92_14960).
9) Fumarate <=> (S)-Malate. (S)-Malate <=> Fumarate + H2O (R01082, EC 4.2.1.2). Catalysed by fumarate hydratase subunit alpha: FDQ92_14945; fumarate hydratase subunit beta: FDQ92_14950; fumarate hydratase, class II: FDQ92_04885.
10) (S)-Malate <=> Oxaloacetate. (S)-Malate + NAD+ <=> Oxaloacetate + NADH + H+ (R00342, EC 1.1.1.37). Catalysed by malate dehydrogenase: mdh (FDQ92_02790).

Reaction sequence 3:
1) D-Fructose 6-phosphate + D-Glyceraldehyde 3-phosphate <=> D-Erythrose 4-phosphate + D-Xylulose 5-phosphate (R01067, EC 2.2.1.1). Catalysed by transketolase: FDQ92_13680.
2) D-Erythrose 4-phosphate + D-Fructose 6-phosphate <=> Sedoheptulose 7-phosphate + D-Glyceraldehyde 3-phosphate. Sedoheptulose 7-phosphate + D-Glyceraldehyde 3-phosphate <=> D-Erythrose 4-phosphate + D-Fructose 6-phosphate (R08575, EC 2.2.1.2). Catalysed by transaldolase: fsa (FDQ92_00980).
3) Sedoheptulose 7-phosphate + D-Glyceraldehyde 3-phosphate <=> D-Ribose 5-phosphate + D-Xylulose 5-phosphate (R01641, EC 2.2.1.1). Catalysed by transketolase: FDQ92_13680.
4) D-Xylulose 5-phosphate <=> D-Ribulose 5-phosphate. D-Ribulose 5-phosphate <=> D-Xylulose 5-phosphate (R01529, EC 5.1.3.1). Catalysed by ribulose-phosphate 3-epimerase: FDQ92_08820.
5) D-Ribulose 5-phosphate <=> D-Ribose 5-phosphate. D-Ribose 5-phosphate <=> D-Ribulose 5-phosphate (R01056, EC 5.3.1.6). Catalysed by ribose 5-phosphate isomerase B: rpiB (FDQ92_10850).

Reaction sequence 4 (genes listed for only part of it):
1) CO2 + D-Ribulose 1,5-bisphosphate => 3-Phospho-D-glycerate. Reaction R00024. No gene is listed for this step.
2) 3-Phospho-D-glycerate <=> 3-Phospho-D-glyceroyl phosphate. Reaction R01512 (FDQ92_13320), as in step 7 of reaction sequence 1.
3) 3-Phospho-D-glyceroyl phosphate <=> D-Glyceraldehyde 3-phosphate. Reaction R01061 (gap, FDQ92_13330), as in step 6 of reaction sequence 1.
4) D-Glyceraldehyde 3-phosphate <=> Glycerone phosphate. Reaction R01015 (FDQ92_13315), as in step 5 of reaction sequence 1.
5) D-Glyceraldehyde 3-phosphate + Glycerone phosphate <=> D-Fructose 1,6-bisphosphate. Reaction R01068 (FDQ92_02695), as in step 4 of reaction sequence 1.
6) D-Fructose 1,6-bisphosphate => D-Fructose 6-phosphate. D-Fructose 1,6-bisphosphate + H2O <=> D-Fructose 6-phosphate + Orthophosphate (R00762, EC 3.1.3.11). Catalysed by fructose-1,6-bisphosphatase I: FDQ92_14285.
7) D-Fructose 6-phosphate + D-Glyceraldehyde 3-phosphate <=> D-Erythrose 4-phosphate + D-Xylulose 5-phosphate. Reaction R01067 (FDQ92_13680), as in step 1 of reaction sequence 3.
8) D-Erythrose 4-phosphate + Glycerone phosphate => Sedoheptulose 1,7-bisphosphate. Sedoheptulose 1,7-bisphosphate <=> Glycerone phosphate + D-Erythrose 4-phosphate (R01829, EC 4.1.2.13). Catalysed by fructose-bisphosphate aldolase, class II: FDQ92_02695.
9) From the product of step 7: D-Erythrose 4-phosphate + D-Fructose 6-phosphate <=> Sedoheptulose 7-phosphate + D-Glyceraldehyde 3-phosphate. Reaction R08575 (fsa), as in step 2 of reaction sequence 3.
10) From the product of step 8: Sedoheptulose 1,7-bisphosphate => Sedoheptulose 7-phosphate. Reaction R01845. No gene is listed for this step.
11) Sedoheptulose 7-phosphate + D-Glyceraldehyde 3-phosphate <=> D-Ribose 5-phosphate + D-Xylulose 5-phosphate. Reaction R01641 (FDQ92_13680), as in step 3 of reaction sequence 3.
12) D-Ribose 5-phosphate <=> D-Ribulose 5-phosphate. Reaction R01056 (rpiB), as in step 5 of reaction sequence 3.
13) From the product of step 11: D-Xylulose 5-phosphate <=> D-Ribulose 5-phosphate. Reaction R01529 (FDQ92_08820), as in step 4 of reaction sequence 3.
14) D-Ribulose 5-phosphate => D-Ribulose 1,5-bisphosphate. Reaction R01523. No gene is listed for this step.

Reaction sequence 5 (genes listed for only part of it):
1) Acetyl-CoA <=> Pyruvate. 2 Reduced ferredoxin + Acetyl-CoA + CO2 + 2 H+ <=> 2 Oxidized ferredoxin + Pyruvate + CoA (R01196, EC 1.2.7.1, 1.2.7.11). Catalysed by pyruvate ferredoxin oxidoreductase alpha subunit: porA (FDQ92_07715); pyruvate ferredoxin oxidoreductase beta subunit: FDQ92_07720; pyruvate ferredoxin oxidoreductase delta subunit: FDQ92_07710; pyruvate ferredoxin oxidoreductase gamma subunit: FDQ92_07705; 2-oxoglutarate/2-oxoacid ferredoxin oxidoreductase subunit alpha: FDQ92_13515, FDQ92_14935; 2-oxoglutarate/2-oxoacid ferredoxin oxidoreductase subunit beta: FDQ92_13520, FDQ92_14930.
2) Pyruvate => Phosphoenolpyruvate. ATP + Pyruvate + H2O <=> AMP + Phosphoenolpyruvate + Orthophosphate (R00199, EC 2.7.9.2). Catalysed by pyruvate, water dikinase: FDQ92_04550, FDQ92_04620, FDQ92_10140. Alternatively: ATP + Pyruvate + Orthophosphate <=> AMP + Phosphoenolpyruvate + Diphosphate (R00206, EC 2.7.9.1). Catalysed by pyruvate, orthophosphate dikinase: FDQ92_13335.
3) Phosphoenolpyruvate => Oxaloacetate. Reaction R00345. No gene is listed for this step.
* Alternative to steps 2-3: Pyruvate => Oxaloacetate. ATP + Pyruvate + HCO3- <=> ADP + Orthophosphate + Oxaloacetate (R00344, EC 6.4.1.1). Catalysed by pyruvate carboxylase: FDQ92_01405; pyruvate carboxylase subunit A: FDQ92_01410; pyruvate carboxylase subunit B: FDQ92_02785.
4) Oxaloacetate <=> (S)-Malate. Reaction R00342 (mdh), as in step 10 of reaction sequence 2.
5) (S)-Malate <=> Fumarate. Reaction R01082 (FDQ92_14945, FDQ92_14950, FDQ92_04885), as in step 9 of reaction sequence 2.
6) Fumarate <=> Succinate. Reaction R02164 (FDQ92_09640, sdhA, FDQ92_09645, FDQ92_14970, sdhC, sdhD), as in step 8 of reaction sequence 2.
7) Succinate <=> Succinyl-CoA. Reaction R00405 (sucD, sucC), as in step 7 of reaction sequence 2.
8) Succinyl-CoA <=> 2-Oxoglutarate. Reaction R01197 (FDQ92_13515, FDQ92_14935, FDQ92_13520, FDQ92_14930, FDQ92_14940, FDQ92_14925), as in the alternative to steps 4-5 of reaction sequence 2.
9) 2-Oxoglutarate <=> Isocitrate. Reaction R00267 (icd), as in step 3 of reaction sequence 2.
10) Isocitrate => cis-Aconitate. Reaction R01900 (acnA), as in step 2 of reaction sequence 2.
11) cis-Aconitate => Citrate. Reaction R01325 (acnA), as in step 2 of reaction sequence 2.
12) Citrate => (3S)-Citryl-CoA. Reaction R01322. No gene is listed for this step.
13) (3S)-Citryl-CoA => Oxaloacetate + Acetyl-CoA. Reaction R00354. No gene is listed for this step.

Reaction sequence 6 (genes listed for only part of it):
1) Acetyl-CoA <=> Pyruvate. Reaction R01196 (porA, FDQ92_07720, FDQ92_07710, FDQ92_07705, FDQ92_13515, FDQ92_14935, FDQ92_13520, FDQ92_14930), as in step 1 of reaction sequence 5.
2) Pyruvate => Phosphoenolpyruvate. Reaction R00199 (FDQ92_04550, FDQ92_04620, FDQ92_10140), as in step 2 of reaction sequence 5.
3) Phosphoenolpyruvate => Oxaloacetate. Reaction R00345. No gene is listed for this step.
4) Oxaloacetate <=> (S)-Malate. Reaction R00342 (mdh), as in step 10 of reaction sequence 2.
5) (S)-Malate <=> Fumarate. Reaction R01082 (FDQ92_14945, FDQ92_14950, FDQ92_04885), as in step 9 of reaction sequence 2.
6) Fumarate <=> Succinate. Reaction R02164 (FDQ92_09640, sdhA, FDQ92_09645, FDQ92_14970, sdhC, sdhD), as in step 8 of reaction sequence 2.
7) Succinate <=> Succinyl-CoA. Reaction R00405 (sucD, sucC), as in step 7 of reaction sequence 2.
8) Succinyl-CoA => Succinate semialdehyde. Reaction R09280. No gene is listed for this step.
9) Succinate semialdehyde <=> 4-Hydroxybutanoic acid. Reaction R09281. No gene is listed for this step.
10) 4-Hydroxybutanoic acid => 4-Hydroxybutyryl-CoA. Reaction R09279. No gene is listed for this step.
11) 4-Hydroxybutyryl-CoA <=> Crotonoyl-CoA. Reaction R10782. No gene is listed for this step.
12) Crotonoyl-CoA <=> (S)-3-Hydroxybutanoyl-CoA. (S)-3-Hydroxybutanoyl-CoA <=> Crotonoyl-CoA + H2O (R03026, EC 4.2.1.150, 4.2.1.17). Catalysed by short-chain-enoyl-CoA hydratase: FDQ92_01700, FDQ92_06595, FDQ92_10970; 3-hydroxyacyl-CoA dehydrogenase / enoyl-CoA hydratase / 3-hydroxybutyryl-CoA epimerase: FDQ92_13120.
13) (S)-3-Hydroxybutanoyl-CoA <=> Acetoacetyl-CoA. (S)-3-Hydroxybutanoyl-CoA + NAD+ <=> Acetoacetyl-CoA + NADH + H+ (R01975, EC 1.1.1.35). Catalysed by 3-hydroxyacyl-CoA dehydrogenase / enoyl-CoA hydratase / 3-hydroxybutyryl-CoA epimerase: FDQ92_13120.
14) Acetoacetyl-CoA <=> Acetyl-CoA. 2 Acetyl-CoA <=> CoA + Acetoacetyl-CoA (R00238, EC 2.3.1.9). Catalysed by acetyl-CoA C-acetyltransferase: FDQ92_01695, FDQ92_11340, FDQ92_12280, FDQ92_12470, FDQ92_12475, FDQ92_13115, FDQ92_13940, FDQ92_14860.

Reaction sequence 7 (genes listed for only part of it):
1) CO2 <=> CO. CO + H2O + 2 Oxidized ferredoxin <=> CO2 + 2 Reduced ferredoxin + 2 H+ (R07157, EC 1.2.7.4). Catalysed by anaerobic carbon-monoxide dehydrogenase catalytic subunit: cooS (FDQ92_02155), cooS (FDQ92_06245).
2) From the substrate of step 1: CO2 => Formate. Formate + NADP+ <=> CO2 + NADPH + H+ (R00134, EC 1.17.1.10). Catalysed by formate dehydrogenase (NADP+) beta subunit: FDQ92_14530, FDQ92_14660.
3) Formate + Tetrahydrofolate => 10-Formyltetrahydrofolate. Reaction R00943. No gene is listed for this step.
4) 10-Formyltetrahydrofolate => 5,10-Methenyltetrahydrofolate. 5,10-Methenyltetrahydrofolate + H2O <=> 10-Formyltetrahydrofolate + H+ (R01655, EC 3.5.4.9). Catalysed by methylenetetrahydrofolate dehydrogenase (NADP+) / methenyltetrahydrofolate cyclohydrolase: FDQ92_07485.
5) 5,10-Methenyltetrahydrofolate => 5,10-Methylenetetrahydrofolate. 5,10-Methylenetetrahydrofolate + NADP+ <=> 5,10-Methenyltetrahydrofolate + NADPH (R01220, EC 1.5.1.5). Catalysed by methylenetetrahydrofolate dehydrogenase (NADP+) / methenyltetrahydrofolate cyclohydrolase: FDQ92_07485.
6) 5,10-Methylenetetrahydrofolate => 5-Methyltetrahydrofolate. 5-Methyltetrahydrofolate + NAD+ <=> 5,10-Methylenetetrahydrofolate + NADH + H+ (R07168, EC 1.5.1.54). Catalysed by methylenetetrahydrofolate reductase (NADH): FDQ92_07545.
7) CO + 5-Methyltetrahydrofolate => Tetrahydrofolate + Acetyl-CoA. 5-Methyltetrahydrofolate + Co(I) corrinoid protein + H+ <=> Methyl-Co(III) corrinoid protein + Tetrahydrofolate (R02289). No gene is listed for this reaction. Then: Acetyl-CoA + Co(I) corrinoid protein + H+ <=> CO + Methyl-Co(III) corrinoid protein + CoA (R08433, EC 2.3.1.169). Catalysed by acetyl-CoA synthase: cdhC (FDQ92_06240). Alternatively: Tetrahydrofolate + Acetyl-CoA <=> 5-Methyltetrahydrofolate + CoA + CO (R10243, EC 2.3.1.169). Catalysed by acetyl-CoA decarbonylase/synthase, CODH/ACS complex subunit delta: FDQ92_06250; acetyl-CoA decarbonylase/synthase, CODH/ACS complex subunit gamma: FDQ92_06235; acetyl-CoA synthase: cdhC.

Reaction sequence 8 (genes listed for only part of it):
1) 3-Phospho-D-glycerate => 3-Phosphonooxypyruvate. 3-Phospho-D-glycerate + NAD+ <=> 3-Phosphonooxypyruvate + NADH + H+ (R01513, EC 1.1.1.95). Catalysed by D-3-phosphoglycerate dehydrogenase / 2-oxoglutarate reductase: FDQ92_05405.
2) 3-Phosphonooxypyruvate => O-Phospho-L-serine. O-Phospho-L-serine + 2-Oxoglutarate <=> 3-Phosphonooxypyruvate + L-Glutamate (R04173, EC 2.6.1.52). Catalysed by phosphoserine aminotransferase: serC (FDQ92_01655).
3) O-Phospho-L-serine => L-Serine. Reaction R00582. No gene is listed for this step.

Reaction sequence 9 (genes listed for only part of it):
1) Propanoyl-CoA => (S)-Methylmalonyl-CoA. Reaction R01859. No gene is listed for this step.
2) (S)-Methylmalonyl-CoA => (R)-Methylmalonyl-CoA. (R)-Methylmalonyl-CoA <=> (S)-Methylmalonyl-CoA (R02765, EC 5.1.99.1). Catalysed by methylmalonyl-CoA/ethylmalonyl-CoA epimerase: mce (FDQ92_03490).
3) (R)-Methylmalonyl-CoA <=> Succinyl-CoA (R00833, EC 5.4.99.2). Catalysed by methylmalonyl-CoA mutase, N-terminal domain: FDQ92_03475, FDQ92_06635, FDQ92_09115, FDQ92_13100; methylmalonyl-CoA mutase, C-terminal domain: FDQ92_03480, FDQ92_06630, FDQ92_09105, FDQ92_12550, FDQ92_13125.

Further reactions:
* 3-Hydroxypropionyl-CoA => Propenoyl-CoA. 3-Hydroxypropionyl-CoA <=> Propenoyl-CoA + H2O (R03045, EC 4.2.1.17). Catalysed by 3-hydroxyacyl-CoA dehydrogenase / enoyl-CoA hydratase / 3-hydroxybutyryl-CoA epimerase: FDQ92_13120.
* L-Malyl-CoA <=> Acetyl-CoA + Glyoxylate (R00473, EC 4.1.3.24). Catalysed by malyl-CoA/(S)-citramalyl-CoA lyase: FDQ92_06220.
* Propanoyl-CoA <=> L-erythro-3-Methylmalyl-CoA. Propanoyl-CoA + Glyoxylate <=> L-erythro-3-Methylmalyl-CoA (R00934, EC 4.1.3.24). Catalysed by malyl-CoA/(S)-citramalyl-CoA lyase: FDQ92_06220.
* (3S)-Citramalyl-CoA <=> Acetyl-CoA + Pyruvate (R00237, EC 4.1.3.25). Catalysed by malyl-CoA/(S)-citramalyl-CoA lyase: FDQ92_06220.
* (R)-3-Hydroxybutanoyl-CoA <=> Crotonoyl-CoA. (R)-3-Hydroxybutanoyl-CoA <=> Crotonoyl-CoA + H2O (R03027, EC 4.2.1.55). Catalysed by 3-hydroxybutyryl-CoA dehydratase: FDQ92_12435.
* (2S)-Ethylmalonyl-CoA <=> (2R)-Ethylmalonyl-CoA (R09979, EC 5.1.99.1). Catalysed by methylmalonyl-CoA/ethylmalonyl-CoA epimerase: mce.
* Glycine => L-Serine. 5,10-Methylenetetrahydrofolate + Glycine + H2O <=> Tetrahydrofolate + L-Serine (R00945, EC 2.1.2.1). Catalysed by glycine hydroxymethyltransferase: FDQ92_10845.
* Glycine => Ammonia. Glycine + Tetrahydrofolate + NAD+ <=> 5,10-Methylenetetrahydrofolate + Ammonia + CO2 + NADH + H+ (R01221, EC 1.4.1.27). Catalysed by dihydrolipoyl dehydrogenase: lpdA.
* CO2 <=> Formylmethanofuran. Formylmethanofuran + 2 Oxidized ferredoxin + H2O <=> Methanofuran + 2 Reduced ferredoxin + CO2 + 2 H+ (R03015, EC 1.2.7.12). Catalysed by formylmethanofuran dehydrogenase subunit E: FDQ92_04730, FDQ92_08585.
* Coenzyme M 7-mercaptoheptanoylthreonine-phosphate heterodisulfide => Coenzyme B + Coenzyme M. Coenzyme B + Coenzyme M + 2 Oxidized ferredoxin <=> Coenzyme M 7-mercaptoheptanoylthreonine-phosphate heterodisulfide + 2 Reduced ferredoxin + 2 H+ (R11931, EC 1.8.7.3). Catalysed by heterodisulfide reductase subunit A2: FDQ92_05260, FDQ92_07495, FDQ92_07500, FDQ92_10780; heterodisulfide reductase subunit B2: FDQ92_07505; heterodisulfide reductase subunit C2: FDQ92_07510.
* Coenzyme M 7-mercaptoheptanoylthreonine-phosphate heterodisulfide => Coenzyme B + Coenzyme M. Coenzyme B + Coenzyme M + 2 Coenzyme F420 + 2 Reduced ferredoxin + 2 H+ <=> Coenzyme M 7-mercaptoheptanoylthreonine-phosphate heterodisulfide + 2 Reduced coenzyme F420 + 2 Oxidized ferredoxin (R11928, EC 1.8.98.4). Catalysed by heterodisulfide reductase subunit A2: FDQ92_05260, FDQ92_07495, FDQ92_07500, FDQ92_10780; heterodisulfide reductase subunit B2: FDQ92_07505; heterodisulfide reductase subunit C2: FDQ92_07510.
* Coenzyme M 7-mercaptoheptanoylthreonine-phosphate heterodisulfide => Coenzyme B + Coenzyme M. Coenzyme B + Coenzyme M + 2 Reduced ferredoxin + 2 H+ <=> Coenzyme M 7-mercaptoheptanoylthreonine-phosphate heterodisulfide + 2 Oxidized ferredoxin + 2 Hydrogen (R11943, EC 1.8.98.5). Catalysed by heterodisulfide reductase subunit A2: FDQ92_05260, FDQ92_07495, FDQ92_07500, FDQ92_10780; heterodisulfide reductase subunit B2: FDQ92_07505; heterodisulfide reductase subunit C2: FDQ92_07510; F420-non-reducing hydrogenase iron-sulfur subunit: FDQ92_05255, FDQ92_07490, FDQ92_07535, FDQ92_10775.
* Coenzyme M 7-mercaptoheptanoylthreonine-phosphate heterodisulfide => Coenzyme B + Coenzyme M. Coenzyme B + Coenzyme M + 2 Reduced ferredoxin + 2 CO2 + 2 H+ <=> Coenzyme M 7-mercaptoheptanoylthreonine-phosphate heterodisulfide + 2 Oxidized ferredoxin + 2 Formate (R11944, EC 1.8.98.6). Catalysed by formate dehydrogenase (coenzyme F420) beta subunit: FDQ92_05250, FDQ92_10770; heterodisulfide reductase subunit A2: FDQ92_05260, FDQ92_07495, FDQ92_07500, FDQ92_10780; heterodisulfide reductase subunit B2: FDQ92_07505; heterodisulfide reductase subunit C2: FDQ92_07510; F420-non-reducing hydrogenase iron-sulfur subunit: FDQ92_05255, FDQ92_07490, FDQ92_07535, FDQ92_10775.
* Acetate => Acetyl-CoA. ATP + Acetate + CoA <=> AMP + Diphosphate + Acetyl-CoA (R00235, EC 6.2.1.1). Catalysed by acetyl-CoA synthetase: acs (FDQ92_14975).
* Acetyl-CoA => 5-Methyl-5,6,7,8-tetrahydromethanopterin. Acetyl-CoA + 5,6,7,8-Tetrahydromethanopterin <=> CoA + 5-Methyl-5,6,7,8-tetrahydromethanopterin + CO (R09096). Catalysed by acetyl-CoA decarbonylase/synthase, CODH/ACS complex subunit delta: FDQ92_06250; acetyl-CoA decarbonylase/synthase, CODH/ACS complex subunit gamma: FDQ92_06235.
* Oxaloacetate => Phosphoenolpyruvate. ATP + Oxaloacetate <=> ADP + Phosphoenolpyruvate + CO2 (R00341, EC 4.1.1.49). Catalysed by phosphoenolpyruvate carboxykinase (ATP): pckA (FDQ92_03955).
* Dihydrolipoylprotein => Lipoylprotein. Dihydrolipoylprotein + NAD+ <=> Lipoylprotein + NADH + H+ (R03815, EC 1.8.1.4). Catalysed by dihydrolipoyl dehydrogenase: lpdA.
* CO => Acetyl-CoA. Acetyl-CoA + Tetrahydrosarcinapterin <=> CoA + 5-Methyl-H4SPT + CO (R10219). Catalysed by acetyl-CoA decarbonylase/synthase, CODH/ACS complex subunit delta: FDQ92_06250; acetyl-CoA decarbonylase/synthase, CODH/ACS complex subunit gamma: FDQ92_06235.
* D-Ribose 5-phosphate <=> 5-Phospho-alpha-D-ribose 1-diphosphate. ATP + D-Ribose 5-phosphate <=> AMP + 5-Phospho-alpha-D-ribose 1-diphosphate (R01049, EC 2.7.6.1). Catalysed by ribose-phosphate pyrophosphokinase: FDQ92_03035, FDQ92_05425.
* (Z)-But-2-ene-1,2,3-tricarboxylate <=> (2S,3R)-3-Hydroxybutane-1,2,3-tricarboxylate. (2S,3R)-3-Hydroxybutane-1,2,3-tricarboxylate <=> (Z)-But-2-ene-1,2,3-tricarboxylate + H2O (R04425, EC 4.2.1.99). Catalysed by aconitate hydratase A / 2-methylisocitrate dehydratase: acnA.
* D-Glyceraldehyde => D-Glycerate. D-Glyceraldehyde + H2O + Oxidized ferredoxin <=> D-Glycerate + H+ + Reduced ferredoxin (R08571, EC 1.2.7.5). Catalysed by aldehyde:ferredoxin oxidoreductase: FDQ92_01480, FDQ92_02485.
* Pyruvate => Acetyl-CoA. Pyruvate + CoA + NAD+ <=> Acetyl-CoA + CO2 + NADH + H+ (R00209, EC 1.2.1.104). Catalysed by dihydrolipoyl dehydrogenase: lpdA.
* (S)-3-Hydroxybutanoyl-CoA <=> Acetoacetyl-CoA. (S)-3-Hydroxybutanoyl-CoA + NADP+ <=> Acetoacetyl-CoA + NADPH + H+ (R01976, EC 1.1.1.157). Catalysed by 3-hydroxybutyryl-CoA dehydrogenase: FDQ92_08770.
* 2-Oxoglutarate => Succinyl-CoA. 2-Oxoglutarate + CoA + NAD+ <=> Succinyl-CoA + CO2 + NADH + H+ (R08549, EC 1.2.1.105). Catalysed by 2-oxoglutarate dehydrogenase E1 component: FDQ92_05620; dihydrolipoyl dehydrogenase: lpdA; 2-oxoglutarate dehydrogenase E2 component (dihydrolipoamide succinyltransferase): odhB.
* alpha-D-Glucose 6-phosphate <=> beta-D-Fructose 6-phosphate (R02740, EC 5.3.1.9). Catalysed by glucose-6-phosphate isomerase: FDQ92_05580.
* Formylmethanofuran => Formate. Formylmethanofuran + H2O <=> Formate + Methanofuran (R08060, EC 1.2.7.12). Catalysed by formylmethanofuran dehydrogenase subunit E: FDQ92_04730, FDQ92_08585.
* Formate => CO2. Formate + NAD+ <=> H+ + CO2 + NADH (R00519, EC 1.17.1.9). Catalysed by formate dehydrogenase major subunit: FDQ92_01560.
* Formate => CO2. Formate + Coenzyme F420 <=> CO2 + Reduced coenzyme F420 (R10797, EC 1.17.98.3). Catalysed by formate dehydrogenase (coenzyme F420) beta subunit: FDQ92_05250, FDQ92_10770.

The pathway described above: Carbon metabolism - Desulfoglaeba alkanexedens
KEGG pathway dax01200
Class: Pathway map

Carbon metabolism is the most basic aspect of life. This map presents an overall view of central carbon metabolism, where the number of carbons is shown for each compound denoted by a circle, excluding a cofactor (CoA, CoM, THF, or THMPT) that is replaced by an asterisk. The map contains carbon utilization pathways of glycolysis (map00010), pentose phosphate pathway (map00030), and citrate cycle (map00020), and six known carbon fixation pathways (map00710 and map00720) as well as some pathways of methane metabolism (map00680). The six carbon fixation pathways are: (1) reductive pentose phosphate cycle (Calvin cycle) in plants and cyanobacteria that perform oxygenic photosynthesis, (2) reductive citrate cycle in photosynthetic green sulfur bacteria and some chemolithoautotrophs, (3) 3-hydroxypropionate bi-cycle in photosynthetic green nonsulfur bacteria, two variants of 4-hydroxybutyrate pathways in Crenarchaeota called (4) hydroxypropionate-hydroxybutyrate cycle and (5) dicarboxylate-hydroxybutyrate cycle, and (6) reductive acetyl-CoA pathway in methanogenic bacteria.

Modules complete in this genome:
* Citrate cycle, first carbon oxidation, oxaloacetate => 2-oxoglutarate (M00010)
* Citrate cycle, second carbon oxidation, 2-oxoglutarate => oxaloacetate (M00011)
* Glycolysis, core module involving three-carbon compounds (M00002)
* PRPP biosynthesis, ribose-5P => PRPP (M00005)
* Glycolysis (Embden-Meyerhof pathway), glucose => pyruvate (M00001)
* Pentose phosphate pathway, non-oxidative phase, fructose-6P => ribose-5P (M00007)
* Citrate cycle (TCA cycle, Krebs cycle) (M00009)
* Pyruvate oxidation, pyruvate => acetyl-CoA (M00307)
